Thiamine metabolism in an organism or community that the file does not name
Subsystem of B. uniformis ATCC 8492 (complicatedZ/CGP), a genome-scale metabolic model of an organism or community that the file does not name. It holds 9 reactions and 9 genes.
The model file names no subsystems; reactions are grouped by the subsystem or pathway that their identifiers have in BiGG, VMH, KEGG or MetaCyc, so a group may be only a fragment of its pathway.

1. ATP:4-amino-5-hydroxymethyl-2-methylpyrimidine 5-phosphotransferase (rxn02484_c0), EC 2.7.1.49
   ATP + Toxopyrimidine -> ADP + H+ + 4-Amino-5-phosphomethyl-2-methylpyrimidine  (cytosol)
   Genes: FBBAKNMD_03075

2. ATP:4-amino-2-methyl-5-phosphomethylpyrimidine phosphotransferase (rxn03108_c0), EC 2.7.4.7
   ATP + H+ + 4-Amino-5-phosphomethyl-2-methylpyrimidine -> ADP + 4-Amino-2-methyl-5-diphosphomethylpyrimidine  (cytosol)
   Genes: FBBAKNMD_03075

3. 2-methyl-4-amino-5-hydroxymethylpyrimidine-diphosphate:4-methyl-5-(2-phosphoethyl)-thiazole 2-methyl-4-aminopyridine-5-methenyltransferase (rxn02305_c0), EC 2.5.1.3
   4-Methyl-5--2-phosphoethyl-thiazole + 4-Amino-2-methyl-5-diphosphomethylpyrimidine -> PPi + Thiamine phosphate  (cytosol)
   Genes: FBBAKNMD_03069

4. ATP:thiamin-phosphate phosphotransferase (rxn00438_c0), EC 2.7.4.16
   ATP + H+ + Thiamine phosphate -> ADP + TPP  (cytosol)
   Genes: FBBAKNMD_01533

5. thiamine-phosphate diphosphorylase (rxn23042_c0), EC 2.5.1.3
   2 H+ + 4-Amino-2-methyl-5-diphosphomethylpyrimidine + 2-(2-Carboxy-4-methylthiazol-5-yl)ethyl phosphate -> CO2 + PPi + Thiamine phosphate  (cytosol)
   Genes: FBBAKNMD_03069

6. thiC (gene name) (rxn20643_c0), EC 4.1.99.17
   S-Adenosyl-L-methionine + AIR <-> Formate + L-Methionine + H+ + CO + 4-Amino-5-phosphomethyl-2-methylpyrimidine + 5'-Deoxyadenosine  (cytosol)
   Genes: FBBAKNMD_03071

7. ATP:thiamine diphosphotransferase (rxn00440_c0), EC 2.7.6.2
   ATP + Thiamin -> AMP + TPP + H+  (cytosol)
   Genes: FBBAKNMD_01451

8. 1-Deoxy-D-xylulose-5-phosphate pyruvate-lyase (carboxylating) (rxn03909_c0), EC 2.2.1.7
   Pyruvate + H+ + Glyceraldehyde3-phosphate -> CO2 + 1-deoxy-D-xylulose5-phosphate  (cytosol)
   Genes: FBBAKNMD_03814 or FBBAKNMD_02554

9. 2-(2-carboxy-4-methylthiazol-5-yl)ethyl phosphate isomerase (rxn16823_c0), EC 5.3.99.10
   (2R,5Z)-4-methyl-5-[2-(phosphonatooxy)ethylidene]-2,5-dihydro-1,3-thiazole-2-carboxylate -> 2-(2-Carboxy-4-methylthiazol-5-yl)ethyl phosphate  (cytosol)
   Genes: FBBAKNMD_03074 or FBBAKNMD_01917

Genes: FBBAKNMD_03069, FBBAKNMD_03075, FBBAKNMD_01451, FBBAKNMD_03814, FBBAKNMD_02554, FBBAKNMD_01533, FBBAKNMD_03074, FBBAKNMD_01917, FBBAKNMD_03071